filtered-Reactions.tbl (DriesClose/Validation-PaRMMoSaHN): folate transformations I
Organism: an organism or community that the file does not name
4 reactions and 5 genes.

1. Formate:tetrahydrofolate ligase (ADP-forming) (rxn00690_c0), EC 6.3.4.3
   ATP + Formate + Tetrahydrofolate → ADP + Phosphate + 10-Formyltetrahydrofolate  (cytosol)
   Genes: NOEMGP_10520
   KEGG R00943; MetaNetX MNXR99672

2. 5,10-Methenyltetrahydrofolate 5-hydrolase(decyclizing) (rxn01211_c0), EC 3.5.4.9
   H2O + 5-10-Methenyltetrahydrofolate ⇌ H+ + 10-Formyltetrahydrofolate  (cytosol)
   Genes: NOEMGP_10090
   KEGG R01655; MetaNetX MNXR101748

3. 5,10-methylenetetrahydrofolate:NADP+ oxidoreductase (rxn00907_c0), EC 1.5.1.5
   NADP + 5-10-Methylenetetrahydrofolate ⇌ NADPH + 5-10-Methenyltetrahydrofolate  (cytosol)
   Genes: NOEMGP_10090
   KEGG R01220; MetaNetX MNXR101749

4. 5-Formyltetrahydrofolate cyclo-ligase (ADP-forming) (rxn01653_c0), EC 6.3.3.2
   ATP + 5-Formyltetrahydrofolate → ADP + Phosphate + 5-10-Methenyltetrahydrofolate  (cytosol)
   Genes: NOEMGP_10530 or NOEMGP_14345 or NOEMGP_18215
   KEGG R02301; MetaNetX MNXR99668